De Novo Triacylglycerol Biosynthesis TG(14:1(9Z)/20:1(11Z)/20:1(11Z)) (SMP0073357, PW074373)

Organism: Bos taurus
Category: Metabolite Pathway / Metabolic
Propagated by homology from SMP0020863

Description
A triglyceride (TG, triacylglycerol, TAG, or triacylglyceride) is an ester derived from glycerol and three fatty acids. Triglycerides are the main constituents of body fat in humans and other animals, as well as vegetable fat. They are also present in the blood to enable the bidirectional transference of adipose fat and blood glucose from the liver, and are a major component of human skin oils (Wikipedia). De novo biosynthesis of triglycerides is also known as the phosphatidic acid pathway, and it is mainly associated with the liver and adipose tissue. All membrane-localized enzymes are coloured dark green in the image. First, dihydroxyacetone phosphate (or glycerone phosphate) from glycolysis is used by the cytosolic enzyme glycerol-3-phosphate dehydrogenase [NAD(+)] to synthesize sn-glycerol 3-phosphate. Second, the mitochondrial outer membrane enzyme glycerol-3-phosphate acyltransferase esterifies an acyl-group to the sn-1 position of sn-glycerol 3-phosphate to form 1-acyl-sn-glycerol 3-phosphate (lysophosphatidic acid or LPA). The next three steps are localized to the endoplasmic reticulum membrane. The enzyme 1-acyl-sn-glycerol-3-phosphate acyltransferase converts LPA into phosphatidic acid (1,2-diacyl-sn-glycerol 3-phosphate) by esterifying an acyl-group to the sn-2 position of the glycerol backbone. Next, magnesium-dependent phosphatidate phosphatase catalyzes the conversion of phosphatidic acid into diacylglycerol. Last, the enzyme diacylglycerol O-acyltransferase synthesizes triacylglycerol from diacylglycerol and a fatty acyl-CoA.

Proteins
Glycerol-3-phosphate dehydrogenase [NAD(+)], cytoplasmic (GPD1, Q5EA88); Dihydroxyacetone phosphate acyltransferase (GNPAT, A4IF87); Lipin 1 (LPIN1, E1BPE8); Diacylglycerol O-acyltransferase 1 (DGAT1, Q8MK44); 1-acyl-sn-glycerol-3-phosphate acyltransferase alpha (AGPAT1, Q95JH2)

Metabolites
Coenzyme A; DG(14:1(9Z)/20:1(11Z)/0:0); Dihydroxyacetone phosphate; Glycerol 3-phosphate; Gondoyl-CoA; Hydrogen Ion; LPA(14:1(9Z)/0:0); Myristoleoyl-CoA; NAD; NADH; PA(14:1(9Z)/20:1(11Z)); Phosphate; TG(14:1(9Z)/20:1(11Z)/20:1(11Z)); Water

Reactions
1. NADH + Dihydroxyacetone phosphate + Hydrogen Ion => NAD + Glycerol 3-phosphate; catalyst: Glycerol-3-phosphate dehydrogenase [NAD(+)], cytoplasmic (GPD1)
2. Myristoleoyl-CoA + Glycerol 3-phosphate => Coenzyme A + LPA(14:1(9Z)/0:0); catalyst: Dihydroxyacetone phosphate acyltransferase (GNPAT)
3. Transport: LPA(14:1(9Z)/0:0) [Mitochondrial Outer Membrane] => LPA(14:1(9Z)/0:0) [Endoplasmic Reticulum Membrane]
4. Gondoyl-CoA + LPA(14:1(9Z)/0:0) => Coenzyme A + PA(14:1(9Z)/20:1(11Z)); catalyst: 1-acyl-sn-glycerol-3-phosphate acyltransferase alpha (AGPAT1)
5. Water + PA(14:1(9Z)/20:1(11Z)) => DG(14:1(9Z)/20:1(11Z)/0:0) + Phosphate; catalyst: Lipin 1 (LPIN1)
6. DG(14:1(9Z)/20:1(11Z)/0:0) + Gondoyl-CoA => Coenzyme A + TG(14:1(9Z)/20:1(11Z)/20:1(11Z)); catalyst: Diacylglycerol O-acyltransferase 1 (DGAT1)

Linked pathways
Glycolysis via Dihydroxyacetone phosphate

References
PMID 8944226, PMID 16305752, PMID 11860120, PMID 19393038, PMID 11827942, PMID 12077321